Glycine and Serine Metabolism in an organism that the file does not name
Subsystem of OptFlux repository model iPC815, a genome-scale metabolic model of an organism that the file does not name. It holds 10 reactions and 9 genes.

1. sarcosine oxidase, EC 1.5.3.1
   O2 + H2O + Sarcosine → Hydrogen peroxide + Glycine + Formaldehyde  (cytosol)
   Genes: YPO2448

2. glycine C-acetyltransferase, EC 2.3.1.29, 2.3.1.37
   Glycine + Acetyl-CoA ⇌ CoA + L-2-Amino-3-oxobutanoate  (cytosol)
   Genes: YPO0059

3. glycine hydroxymethyltransferase; reversible, EC 2.1.2.1
   L-Serine + 5;6;7;8-Tetrahydrofolate ⇌ Glycine + 5;10-Methylenetetrahydrofolate + H2O  (cytosol)
   Genes: YPO2907

4. phosphoglycerate dehydrogenase, EC 1.1.1.95
   NAD+ + 3-Phospho-D-glycerate → H+ + NADH + 3-Phosphohydroxypyruvate  (cytosol)
   Genes: YPO0914

5. phosphoserine transaminase, EC 2.6.1.52
   L-Glutamate + 3-Phosphohydroxypyruvate → O-Phospho-L-serine + 2-Oxoglutarate  (cytosol)
   Genes: YPO1389

6. phosphoserine phosphatase (L-serine), EC 3.1.3.3
   O-Phospho-L-serine + H2O → L-Serine + Phosphate  (cytosol)
   Genes: YPO0442

7. L-serine deaminase, EC 4.3.1.15, 4.3.1.17, 4.3.1.19
   L-Serine → Ammonium + pyruvate  (cytosol)
   Genes: YPO1771

8. N-methyltryptophan oxidase, EC 1.5.3.2
   N-Methyltryptophan + O2 + H2O → Hydrogen peroxide + L-Tryptophan + Formaldehyde  (cytosol)
   Genes: YPO2448

9. L-threonine dehydrogenase, EC 1.1.1.103
   NAD+ + L-Threonine → H+ + NADH + L-2-Amino-3-oxobutanoate  (cytosol)
   Genes: YPO0060

10. glycerate kinase, EC 2.7.1.165, 2.7.1.31
   ATP + (R)-Glycerate → ADP + H+ + D-Glycerate 2-phosphate  (cytosol)
   Genes: YPO3980

Genes: YPO2448, YPO0914, YPO0442, YPO0059, YPO1771, YPO0060, YPO3980, YPO2907, YPO1389